Tyrosine metabolism in Toxoplasma gondii ME49
Subsystem of model_Tgondii (BioSystemsUM/merlinv4_paper), a genome-scale metabolic model of Toxoplasma gondii ME49. It holds 12 reactions and 5 genes.

- H2O + Oxygen + Dopamine <=> Ammonia + 3,4-Dihydroxyphenylacetaldehyde + Hydrogen peroxide in the inside. Dopamine + H2O + Oxygen <=> 3,4-Dihydroxyphenylacetaldehyde + Ammonia + Hydrogen peroxide (EC 1.4.3.4, 1.4.9.2, 1.4.3.21), encoded by LSD1.
- L-Tyrosine + 2-Oxoglutarate <=> L-Glutamate + 3-(4-Hydroxyphenyl)pyruvate in the inside. L-Tyrosine + 2-Oxoglutarate <=> 3-(4-Hydroxyphenyl)pyruvate + L-Glutamate (EC 2.6.1.57, 2.6.1.5, 2.6.1.1, 2.6.1.9), encoded by TGME49_248600 or TGME49_314295 or TGME49_310680.
- L-Noradrenaline + H2O + Oxygen <=> Ammonia + 3,4-Dihydroxymandelaldehyde + Hydrogen peroxide in the inside. L-Noradrenaline + H2O + Oxygen <=> 3,4-Dihydroxymandelaldehyde + Ammonia + Hydrogen peroxide (EC 1.4.3.4), encoded by LSD1.
- 3,4-Dihydroxyphenylethyleneglycol + NAD+ <=> H+ + 3,4-Dihydroxymandelaldehyde + NADH in the inside. 3,4-Dihydroxyphenylethyleneglycol + NAD+ <=> 3,4-Dihydroxymandelaldehyde + NADH + H+ (EC 1.1.1.1), encoded by TGME49_311780.
- H2O + L-Adrenaline + Oxygen <=> Methylamine + 3,4-Dihydroxymandelaldehyde + Hydrogen peroxide in the inside. L-Adrenaline + H2O + Oxygen <=> 3,4-Dihydroxymandelaldehyde + Methylamine + Hydrogen peroxide (EC 1.4.3.4), encoded by LSD1.
- L-Metanephrine + H2O + Oxygen <=> 3-Methoxy-4-hydroxyphenylglycolaldehyde + Methylamine + Hydrogen peroxide in the inside. L-Metanephrine + H2O + Oxygen <=> 3-Methoxy-4-hydroxyphenylglycolaldehyde + Hydrogen peroxide + Methylamine (EC 1.4.3.4), encoded by LSD1.
- H2O + Oxygen + L-Normetanephrine <=> 3-Methoxy-4-hydroxyphenylglycolaldehyde + Ammonia + Hydrogen peroxide in the inside. L-Normetanephrine + H2O + Oxygen <=> 3-Methoxy-4-hydroxyphenylglycolaldehyde + Ammonia + Hydrogen peroxide (EC 1.4.3.4), encoded by LSD1.
- L-Dopachrome + 3,4-Dihydroxy-L-phenylalanine <=> 2-Carboxy-2,3-dihydro-5,6-dihydroxyindole + Dopaquinone in the inside. L-Dopachrome + 3,4-Dihydroxy-L-phenylalanine <=> 2-Carboxy-2,3-dihydro-5,6-dihydroxyindole + Dopaquinone, no gene assigned.
- Dopaquinone <=> 2-Carboxy-2,3-dihydro-5,6-dihydroxyindole in the inside. Dopaquinone <=> 2-Carboxy-2,3-dihydro-5,6-dihydroxyindole, no gene assigned.
- L-Dopachrome <=> 5,6-Dihydroxyindole + CO2 in the inside. L-Dopachrome <=> 5,6-Dihydroxyindole + CO2, no gene assigned.
- H2O + Oxygen + Tyramine <=> Ammonia + 4-Hydroxyphenylacetaldehyde + Hydrogen peroxide in the inside. Tyramine + H2O + Oxygen <=> 4-Hydroxyphenylacetaldehyde + Ammonia + Hydrogen peroxide (EC 1.4.3.4, 1.4.9.2, 1.4.3.21), encoded by LSD1.
- H2O + Oxygen + 3-Methoxytyramine <=> Ammonia + 3-Methoxy-4-hydroxyphenylacetaldehyde + Hydrogen peroxide in the inside. 3-Methoxytyramine + H2O + Oxygen <=> 3-Methoxy-4-hydroxyphenylacetaldehyde + Hydrogen peroxide + Ammonia (EC 1.4.3.4), encoded by LSD1.

Genes: LSD1, TGME49_248600, TGME49_314295, TGME49_310680, TGME49_311780